Reactions with no subsystem in Herbaspirillum seropedicae (part 1 of 2)
Subsystem of KBase model GCF_001040945.1, a genome-scale metabolic model of Herbaspirillum seropedicae. It holds 205 reactions and 230 genes.

- ATP + CoA + fa6 → PPi + AMP + fa6coa in the cytosol. FACOAL160(ISO) (EC 6.2.1.3), encoded by ACP92_RS12805 and ACP92_RS11875 and ACP92_RS11705 and ACP92_RS11695 and ACP92_RS19235 and ACP92_RS19025 and ACP92_RS13650 and ACP92_RS11700.
- fa6coa + 1-isohexadecanoyl-sn-glycerol 3-phosphate → CoA + H+ + 1,2-diisohexadecanoyl-sn-glycerol 3-phosphate in the cytosol. isohexadecanoyl-1-acylglycerol-3-phosphate O-acyltransferase (EC 2.3.1.51), encoded by ACP92_RS02345 and ACP92_RS03570 and ACP92_RS00380.
- CTP + 1,2-diisohexadecanoyl-sn-glycerol 3-phosphate ⇌ PPi + H+ + CDP-1,2-diisohexadecanoylglycerol in the cytosol. isohexadecanoyl-phosphatidate cytidylyltransferase (EC 2.7.7.41), encoded by ACP92_RS00375 and ACP92_RS10865.
- L-Serine + CDP-1,2-diisohexadecanoylglycerol → CMP + 2 H+ + Diisohexadecanoylphosphatidylserine in the cytosol. isohexadecanoyl-CDPdiacylglycerol-serine O-phosphatidyltransferase (EC 2.7.8.8), encoded by pssA [ACP92_RS08645].
- 2 H+ + Diisohexadecanoylphosphatidylserine ⇌ CO2 + Diisohexadecanoylphosphatidylethanolamine in the cytosol. isohexadecanoyl-phosphatidylserine decarboxylase (EC 4.1.1.65), encoded by ACP92_RS08640.
- Glycerol-3-phosphate + CDP-1,2-diisohexadecanoylglycerol ⇌ CMP + Diisohexadecanoylphosphatidylglycerophosphate in the cytosol. isohexadecanoyl-CDPdiacylglycerol:sn-glycerol-3-phosphate 3-phosphatidyltransferase (EC 2.7.8.5), encoded by ACP92_RS00395 and pgsA [ACP92_RS09655].
- H2O + Diisohexadecanoylphosphatidylglycerophosphate → Phosphate + H+ + Diisohexadecanoylphosphatidylglycerol in the cytosol. isohexadecanoyl-Phosphatidylglycerophosphate phosphohydrolase (EC 3.1.3.27), encoded by ACP92_RS16805.
- 2 Diisohexadecanoylphosphatidylglycerol ⇌ Glycerol + Isohexadecanoylcardiolipin (B. subtilis) in the cytosol. isohexadecanoyl-cardiolipin synthase, encoded by ACP92_RS01175 and cls [ACP92_RS05550].
- 2 Phosphatidylglycerol dioctadecanoyl ⇌ Glycerol + Stearoylcardiolipin (B. subtilis) in the cytosol. stearoyl-cardiolipin synthase, encoded by ACP92_RS01175 and cls [ACP92_RS05550].
- 2 Diisoheptadecanoylphosphatidylglycerol ⇌ Glycerol + Isoheptadecanoylcardiolipin (B. subtilis) in the cytosol. isoheptadecanoyl-cardiolipin synthase, encoded by ACP92_RS01175 and cls [ACP92_RS05550].
- 2 Dianteisoheptadecanoylphosphatidylglycerol ⇌ Glycerol + Anteisoheptadecanoylcardiolipin (B. subtilis) in the cytosol. anteisoheptadecanoyl-cardiolipin synthase, encoded by ACP92_RS01175 and cls [ACP92_RS05550].
- 2 Phosphatidylglycerol ditetradecanoyl ⇌ Glycerol + Myristoylcardiolipin (B. subtilis) in the cytosol. myristoyl-cardiolipin synthase, encoded by ACP92_RS01175 and cls [ACP92_RS05550].
- 2 Diisopentadecanoylphosphatidylglycerol ⇌ Glycerol + Isopentadecanoylcardiolipin (B. subtilis) in the cytosol. isopentadecanoyl-cardiolipin synthase, encoded by ACP92_RS01175 and cls [ACP92_RS05550].
- 2 Phosphatidylglycerol dihexadecanoyl ⇌ Glycerol + Palmitoylcardiolipin (B. subtilis) in the cytosol. palmitoyl-cardiolipin synthase, encoded by ACP92_RS01175 and cls [ACP92_RS05550].
- 2 Diisotetradecanoylphosphatidylglycerol ⇌ Glycerol + Isotetradecanoylcardiolipin (B. subtilis) in the cytosol. isotetradecanoyl-cardiolipin synthase, encoded by ACP92_RS01175 and cls [ACP92_RS05550].
- 2 Dianteisopentadecanoylphosphatidylglycerol ⇌ Glycerol + Anteisopentadecanoylcardiolipin (B. subtilis) in the cytosol. anteisopentadecanoyl-cardiolipin synthase, encoded by ACP92_RS01175 and cls [ACP92_RS05550].
- 35.5403 H2O + 40.1102 ATP + 0.00309647 NAD + 0.00309647 NADP + 0.00309647 CoA + 0.00309647 FAD + 0.00309647 Pyridoxal phosphate + 0.00309647 S-Adenosyl-L-methionine + 0.219088 L-Glutamate + 0.00309647 Heme + 0.00309647 Mn2+ + 0.50987 Glycine + 0.00309647 Zn2+ + 0.427934 L-Alanine + 0.135407 GTP + 0.285438 L-Lysine + 0.200831 L-Aspartate + 0.00309647 GSH + 0.00309647 Sulfate + 0.246697 L-Arginine + 0.0841036 CTP + 0.219088 L-Glutamine + 0.179456 L-Serine + 0.00309647 TPP + 0.00309647 Cu2+ + 0.127801 L-Methionine + 0.0908319 UTP + 0.00309647 Ca2+ + 0.0472019 L-Tryptophan + 0.154519 L-Phenylalanine + 0.120677 L-Tyrosine + 0.0761465 L-Cysteine + 0.00309647 Tetrahydrofolate + 0.00309647 Cl- + 0.375389 L-Leucine + 0.0117255 dATP + 0.00309647 Putrescine + 0.0792636 L-Histidine + 0.184355 L-Proline + 0.200831 L-Asparagine + 0.00309647 Co2+ + 0.352233 L-Valine + 0.211073 L-Threonine + 0.00309647 Calomide + 0.00309647 10-Formyltetrahydrofolate + 0.00309647 K+ + 0.00309647 Riboflavin + 0.0203114 dGTP + 0.00309647 Mg + 0.00309647 Spermidine + 0.241799 L-Isoleucine + 0.00309647 5-Methyltetrahydrofolate + 0.0203114 dCTP + 0.0117255 TTP + 0.00309647 Siroheme + 0.0250106 Bactoprenyl diphosphate + 0.00309647 Fe2+ + 0.00309647 fe3 + 0.00309647 ACP + 0.00309647 2-Demethylmenaquinone 8 + 0.0250106 core oligosaccharide lipid A + 0.00309647 Menaquinone 8 + 0.010648 phosphatidylethanolamine dioctadecanoyl + 0.010648 Phosphatidylglycerol dioctadecanoyl + 0.00309647 Ubiquinone-8 + 0.0250106 Peptidoglycan polymer (n subunits) + 0.010648 Diisoheptadecanoylphosphatidylethanolamine + 0.010648 Dianteisoheptadecanoylphosphatidylethanolamine + 0.010648 Diisoheptadecanoylphosphatidylglycerol + 0.010648 Dianteisoheptadecanoylphosphatidylglycerol + 0.010648 Stearoylcardiolipin (B. subtilis) + 0.010648 Isoheptadecanoylcardiolipin (B. subtilis) + 0.010648 Anteisoheptadecanoylcardiolipin (B. subtilis) + Protein biosynthesis + DNA replication + RNA transcription → 40 ADP + 39.9969 Phosphate + 0.484592 PPi + 40 H+ + 0.00309647 Dimethylbenzimidazole + 0.00309647 Cobinamide + Biomass + 0.00309647 apo-ACP + 0.0250106 Peptidoglycan polymer (n-1 subunits) in the cytosol. GramNegativeBiomass auto biomass, no gene assigned.
- Undecaprenyl-diphospho-N-acetylmuramoyl--N-acetylglucosamine-L-ala-D-glu-meso-2-6-diaminopimeloyl-D-ala-D-ala + Peptidoglycan polymer (n-1 subunits) ⇌ Bactoprenyl diphosphate + Peptidoglycan polymer (n subunits) in the cytosol. Peptidoglycan subunit synthesis, encoded by ACP92_RS06945 and pbpC [ACP92_RS14690] and ACP92_RS20840.
- Glycerol-3-phosphate + fa6coa → CoA + 1-isohexadecanoyl-sn-glycerol 3-phosphate in the cytosol. isohexadecanoyl-glycerol-3-phosphate O-acyltransferase (EC 2.3.1.15), encoded by plsY [ACP92_RS04265] and plsX [ACP92_RS09550].
- CoA + 2 H+ + 14-methyl-pentadecanoyl-ACP ⇌ fa6coa + ACP in the cytosol. 14-methyl-pentadecanoyl-ACP:[acyl-carrier-protein] transferase (EC 2.3.1.0), encoded by fabD [ACP92_RS09560] and ACP92_RS13390.
- CoA + Myristoyl-ACP ⇌ Myristoyl-CoA + ACP in the cytosol. [Acyl-carrier-protein] acetyltransferase, encoded by fabD [ACP92_RS09560] and ACP92_RS13390.
- Glycerol-3-phosphate + Myristoyl-CoA → CoA + 1-tetradecanoyl-sn-glycerol 3-phosphate in the cytosol. myristoyl-glycerol-3-phosphate O-acyltransferase (EC 2.3.1.15), encoded by plsY [ACP92_RS04265] and plsX [ACP92_RS09550].
- H+ + Myristoyl-CoA + 1-tetradecanoyl-sn-glycerol 3-phosphate → CoA + 1,2-ditetradecanoyl-sn-glycerol 3-phosphate in the cytosol. myristoyl-1-acylglycerol-3-phosphate O-acyltransferase (EC 2.3.1.51), encoded by ACP92_RS02345 and ACP92_RS00380 and ACP92_RS03570.
- CoA + H+ + Octodecanoyl-ACP ⇌ strcoa + ACP in the cytosol. stearyl-ACP:[acyl-carrier-protein] transferase (EC 2.3.1.3), encoded by fabD [ACP92_RS09560] and ACP92_RS13390.
- H+ + strcoa + 1-octadecanoyl-sn-glycerol 3-phosphate → CoA + 1,2-dioctadecanoyl-sn-glycerol 3-phosphate in the cytosol. stearoyl-1-acylglycerol-3-phosphate O-acyltransferase (EC 2.3.1.51), encoded by ACP92_RS02345 and ACP92_RS00380 and ACP92_RS03570.
- CoA + 2 H+ + 13-methyl-tetra-decanoyl-ACP ⇌ fa3coa + ACP in the cytosol. 13-methyl-tetra-decanoyl-ACP:[acyl-carrier-protein] transferase (EC 2.3.1.0), encoded by fabD [ACP92_RS09560] and ACP92_RS13390.
- Glycerol-3-phosphate + fa3coa → CoA + 1-isopentadecanoyl-sn-glycerol 3-phosphate in the cytosol. isopentadecanoyl-glycerol-3-phosphate O-acyltransferase (EC 2.3.1.15), encoded by plsY [ACP92_RS04265] and plsX [ACP92_RS09550].
- fa3coa + 1-isopentadecanoyl-sn-glycerol 3-phosphate → CoA + H+ + 1,2-diisopentadecanoyl-sn-glycerol 3-phosphate in the cytosol. isopentadecanoyl-1-acylglycerol-3-phosphate O-acyltransferase (EC 2.3.1.51), encoded by ACP92_RS02345 and ACP92_RS03570 and ACP92_RS00380.
- CTP + 1,2-diisopentadecanoyl-sn-glycerol 3-phosphate ⇌ PPi + H+ + CDP-1,2-diisopentadecanoylglycerol in the cytosol. isopentadecanoyl-phosphatidate cytidylyltransferase (EC 2.7.7.41), encoded by ACP92_RS00375 and ACP92_RS10865.
- Glycerol-3-phosphate + CDP-1,2-diisopentadecanoylglycerol ⇌ CMP + Diisopentadecanoylphosphatidylglycerophosphate in the cytosol. isopentadecanoyl-CDPdiacylglycerol:sn-glycerol-3-phosphate 3-phosphatidyltransferase (EC 2.7.8.5), encoded by ACP92_RS00395 and pgsA [ACP92_RS09655].
- H2O + Diisopentadecanoylphosphatidylglycerophosphate → Phosphate + H+ + Diisopentadecanoylphosphatidylglycerol in the cytosol. isopentadecanoyl-Phosphatidylglycerophosphate phosphohydrolase (EC 3.1.3.27), encoded by ACP92_RS16805.
- L-Serine + CDP-1,2-diisopentadecanoylglycerol → CMP + 2 H+ + Diisopentadecanoylphosphatidylserine in the cytosol. isopentadecanoyl-CDPdiacylglycerol-serine O-phosphatidyltransferase (EC 2.7.8.8), encoded by pssA [ACP92_RS08645].
- 2 H+ + Diisopentadecanoylphosphatidylserine ⇌ CO2 + Diisopentadecanoylphosphatidylethanolamine in the cytosol. isopentadecanoyl-phosphatidylserine decarboxylase (EC 4.1.1.65), encoded by ACP92_RS08640.
- 2-Methylbutyryl-CoA + ACP ⇌ CoA + H+ + 2-methylbutyryl-ACP in the cytosol. 2-methylbutanoyl-CoA:[acyl-carrier-protein] transferase (EC 2.3.1.0), encoded by fabD [ACP92_RS09560] and ACP92_RS13390.
- Malonyl-acyl-carrierprotein- + 2-methylbutyryl-ACP → CO2 + ACP + 4-methyl-3-oxo-hexanoyl-ACP in the cytosol. 4-methyl-3-oxo-hexanoyl-ACP:malonyl-[acyl-carrier-protein] C-acyltransferase (decarboxylating) (EC 2.3.1.0), encoded by ACP92_RS20990 and fabF [ACP92_RS09575] and ACP92_RS09555.
- Isobutyryl-CoA + ACP ⇌ CoA + H+ + isobutyryl-ACP in the cytosol. 2-methylpropionyl-CoA:[acyl-carrier-protein] transferase (EC 2.3.1.0), encoded by fabD [ACP92_RS09560] and ACP92_RS13390.
- Malonyl-acyl-carrierprotein- + isobutyryl-ACP → CO2 + ACP + 4-methyl-3-oxo-pentanoyl-ACP in the cytosol. 2-methylpropionyl-ACP:malonyl-[acyl-carrier-protein] C-acyltransferase (decarboxylating) (EC 2.3.1.0), encoded by ACP92_RS20990 and fabF [ACP92_RS09575] and ACP92_RS09555.
- CoA + 2 H+ + 14-methyl-hexa-decanoyl-ACP ⇌ fa12coa + ACP in the cytosol. 14-methyl-hexa-decanoyl-ACP:[acyl-carrier-protein] transferase (EC 2.3.1.0), encoded by fabD [ACP92_RS09560] and ACP92_RS13390.
- fa12coa + 1-anteisoheptadecanoyl-sn-glycerol 3-phosphate → CoA + H+ + 1,2-dianteisoheptadecanoyl-sn-glycerol 3-phosphate in the cytosol. anteisoheptadecanoyl-1-acylglycerol-3-phosphate O-acyltransferase (EC 2.3.1.51), encoded by ACP92_RS02345 and ACP92_RS03570 and ACP92_RS00380.
- CTP + 1,2-dianteisoheptadecanoyl-sn-glycerol 3-phosphate ⇌ PPi + H+ + CDP-1,2-dianteisoheptadecanoylglycerol in the cytosol. anteisoheptadecanoyl-phosphatidate cytidylyltransferase (EC 2.7.7.41), encoded by ACP92_RS00375 and ACP92_RS10865.
- L-Serine + CDP-1,2-dianteisoheptadecanoylglycerol → CMP + 2 H+ + Dianteisoheptadecanoylphosphatidylserine in the cytosol. anteisoheptadecanoyl-CDPdiacylglycerol-serine O-phosphatidyltransferase (EC 2.7.8.8), encoded by pssA [ACP92_RS08645].
- 2 H+ + Dianteisoheptadecanoylphosphatidylserine ⇌ CO2 + Dianteisoheptadecanoylphosphatidylethanolamine in the cytosol. anteisoheptadecanoyl-phosphatidylserine decarboxylase (EC 4.1.1.65), encoded by ACP92_RS08640.
- Glycerol-3-phosphate + CDP-1,2-dianteisoheptadecanoylglycerol ⇌ CMP + Dianteisoheptadecanoylphosphatidylglycerophosphate in the cytosol. anteisoheptadecanoyl-CDPdiacylglycerol:sn-glycerol-3-phosphate 3-phosphatidyltransferase (EC 2.7.8.5), encoded by ACP92_RS00395 and pgsA [ACP92_RS09655].
- H2O + Dianteisoheptadecanoylphosphatidylglycerophosphate → Phosphate + H+ + Dianteisoheptadecanoylphosphatidylglycerol in the cytosol. anteisoheptadecanoyl-Phosphatidylglycerophosphate phosphohydrolase (EC 3.1.3.27), encoded by ACP92_RS16805.
- Glycerol-3-phosphate + fa12coa → CoA + 1-anteisoheptadecanoyl-sn-glycerol 3-phosphate in the cytosol. anteisoheptadecanoyl-glycerol-3-phosphate O-acyltransferase (EC 2.3.1.15), encoded by plsY [ACP92_RS04265] and plsX [ACP92_RS09550].
- CoA + 2 H+ + 12-methyl-tetra-decanoyl-ACP ⇌ fa4coa + ACP in the cytosol. 12-methyl-tetra-decanoyl-ACP:[acyl-carrier-protein] transferase (EC 2.3.1.0), encoded by fabD [ACP92_RS09560] and ACP92_RS13390.
- Glycerol-3-phosphate + fa4coa → CoA + 1-anteisopentadecanoyl-sn-glycerol 3-phosphate in the cytosol. anteisopentadecanoyl-glycerol-3-phosphate O-acyltransferase (EC 2.3.1.15), encoded by plsY [ACP92_RS04265] and plsX [ACP92_RS09550].
- fa4coa + 1-anteisopentadecanoyl-sn-glycerol 3-phosphate → CoA + H+ + 1,2-dianteisopentadecanoyl-sn-glycerol 3-phosphate in the cytosol. anteisopentadecanoyl-1-acylglycerol-3-phosphate O-acyltransferase (EC 2.3.1.51), encoded by ACP92_RS02345 and ACP92_RS00380 and ACP92_RS03570.
- CTP + 1,2-dianteisopentadecanoyl-sn-glycerol 3-phosphate ⇌ PPi + H+ + CDP-1,2-dianteisopentadecanoylglycerol in the cytosol. anteisopentadecanoyl-phosphatidate cytidylyltransferase (EC 2.7.7.41), encoded by ACP92_RS00375 and ACP92_RS10865.
- L-Serine + CDP-1,2-dianteisopentadecanoylglycerol → CMP + 2 H+ + Dianteisopentadecanoylphosphatidylserine in the cytosol. anteisopentadecanoyl-CDPdiacylglycerol-serine O-phosphatidyltransferase (EC 2.7.8.8), encoded by pssA [ACP92_RS08645].
- 2 H+ + Dianteisopentadecanoylphosphatidylserine ⇌ CO2 + Dianteisopentadecanoylphosphatidylethanolamine in the cytosol. anteisopentadecanoyl-phosphatidylserine decarboxylase (EC 4.1.1.65), encoded by ACP92_RS08640.
- Glycerol-3-phosphate + CDP-1,2-dianteisopentadecanoylglycerol ⇌ CMP + Dianteisopentadecanoylphosphatidylglycerophosphate in the cytosol. anteisopentadecanoyl-CDPdiacylglycerol:sn-glycerol-3-phosphate 3-phosphatidyltransferase (EC 2.7.8.5), encoded by ACP92_RS00395 and pgsA [ACP92_RS09655].
- H2O + Dianteisopentadecanoylphosphatidylglycerophosphate → Phosphate + H+ + Dianteisopentadecanoylphosphatidylglycerol in the cytosol. anteisopentadecanoyl-Phosphatidylglycerophosphate phosphohydrolase (EC 3.1.3.27), encoded by ACP92_RS16805.
- CoA + 2 H+ + 12-methyl-tridecanoyl-ACP ⇌ fa1coa + ACP in the cytosol. 12-methyl-tridecanoyl-ACP:[acyl-carrier-protein] transferase (EC 2.3.1.0), encoded by fabD [ACP92_RS09560] and ACP92_RS13390.
- fa1coa + 1-isotetradecanoyl-sn-glycerol 3-phosphate → CoA + H+ + 1,2-diisotetradecanoyl-sn-glycerol 3-phosphate in the cytosol. isotetradecanoyl-1-acylglycerol-3-phosphate O-acyltransferase (EC 2.3.1.51), encoded by ACP92_RS02345 and ACP92_RS03570 and ACP92_RS00380.
- CTP + 1,2-diisotetradecanoyl-sn-glycerol 3-phosphate ⇌ PPi + H+ + CDP-1,2-diisotetradecanoylglycerol in the cytosol. isotetradecanoyl-phosphatidate cytidylyltransferase (EC 2.7.7.41), encoded by ACP92_RS00375 and ACP92_RS10865.
- L-Serine + CDP-1,2-diisotetradecanoylglycerol → CMP + 2 H+ + Diisotetradecanoylphosphatidylserine in the cytosol. isotetradecanoyl-CDPdiacylglycerol-serine O-phosphatidyltransferase (EC 2.7.8.8), encoded by pssA [ACP92_RS08645].
- 2 H+ + Diisotetradecanoylphosphatidylserine ⇌ CO2 + Diisotetradecanoylphosphatidylethanolamine in the cytosol. isotetradecanoyl-phosphatidylserine decarboxylase (EC 4.1.1.65), encoded by ACP92_RS08640.
- Glycerol-3-phosphate + CDP-1,2-diisotetradecanoylglycerol ⇌ CMP + Diisotetradecanoylphosphatidylglycerophosphate in the cytosol. isotetradecanoyl-CDPdiacylglycerol:sn-glycerol-3-phosphate 3-phosphatidyltransferase (EC 2.7.8.5), encoded by ACP92_RS00395 and pgsA [ACP92_RS09655].
- H2O + Diisotetradecanoylphosphatidylglycerophosphate → Phosphate + H+ + Diisotetradecanoylphosphatidylglycerol in the cytosol. isotetradecanoyl-Phosphatidylglycerophosphate phosphohydrolase (EC 3.1.3.27), encoded by ACP92_RS16805.
- Glycerol-3-phosphate + fa1coa → CoA + 1-isotetradecanoyl-sn-glycerol 3-phosphate in the cytosol. isotetradecanoyl-glycerol-3-phosphate O-acyltransferase (EC 2.3.1.15), encoded by plsY [ACP92_RS04265] and plsX [ACP92_RS09550].
- CoA + 2 H+ + 15-methyl-hexa-decanoyl-ACP ⇌ fa11coa + ACP in the cytosol. 15-methyl-hexa-decanoyl-ACP:[acyl-carrier-protein] transferase (EC 2.3.1.0), encoded by fabD [ACP92_RS09560] and ACP92_RS13390.
- Glycerol-3-phosphate + fa11coa → CoA + 1-isoheptadecanoyl-sn-glycerol 3-phosphate in the cytosol. isoheptadecanoyl-glycerol-3-phosphate O-acyltransferase (EC 2.3.1.15), encoded by plsY [ACP92_RS04265] and plsX [ACP92_RS09550].
- fa11coa + 1-isoheptadecanoyl-sn-glycerol 3-phosphate → CoA + H+ + 1,2-diisoheptadecanoyl-sn-glycerol 3-phosphate in the cytosol. isoheptadecanoyl-1-acylglycerol-3-phosphate O-acyltransferase (EC 2.3.1.51), encoded by ACP92_RS02345 and ACP92_RS00380 and ACP92_RS03570.
- CTP + 1,2-diisoheptadecanoyl-sn-glycerol 3-phosphate ⇌ PPi + H+ + CDP-1,2-diisoheptadecanoylglycerol in the cytosol. isoheptadecanoyl-phosphatidate cytidylyltransferase (EC 2.7.7.41), encoded by ACP92_RS00375 and ACP92_RS10865.
- L-Serine + CDP-1,2-diisoheptadecanoylglycerol → CMP + 2 H+ + Diisoheptadecanoylphosphatidylserine in the cytosol. isoheptadecanoyl-CDPdiacylglycerol-serine O-phosphatidyltransferase (EC 2.7.8.8), encoded by pssA [ACP92_RS08645].
- 2 H+ + Diisoheptadecanoylphosphatidylserine ⇌ CO2 + Diisoheptadecanoylphosphatidylethanolamine in the cytosol. isoheptadecanoyl-phosphatidylserine decarboxylase (EC 4.1.1.65), encoded by ACP92_RS08640.
- Glycerol-3-phosphate + CDP-1,2-diisoheptadecanoylglycerol ⇌ CMP + Diisoheptadecanoylphosphatidylglycerophosphate in the cytosol. isoheptadecanoyl-CDPdiacylglycerol:sn-glycerol-3-phosphate 3-phosphatidyltransferase (EC 2.7.8.5), encoded by ACP92_RS00395 and pgsA [ACP92_RS09655].
- H2O + Diisoheptadecanoylphosphatidylglycerophosphate → Phosphate + H+ + Diisoheptadecanoylphosphatidylglycerol in the cytosol. isoheptadecanoyl-Phosphatidylglycerophosphate phosphohydrolase (EC 3.1.3.27), encoded by ACP92_RS16805.
- Isovaleryl-CoA + ACP ⇌ CoA + H+ + isovaleryl-ACP in the cytosol. 3-methylbutanoyl-CoA:[acyl-carrier-protein] transferase (EC 2.3.1.0), encoded by fabD [ACP92_RS09560] and ACP92_RS13390.
- Malonyl-acyl-carrierprotein- + isovaleryl-ACP → CO2 + ACP + 5-methyl-3-oxo-hexanoyl-ACP in the cytosol. 3-methylbutanoyl-ACP:malonyl-[acyl-carrier-protein] C-acyltransferase (decarboxylating) (EC 2.3.1.0), encoded by ACP92_RS20990 and fabF [ACP92_RS09575] and ACP92_RS09555.
- NADPH + H+ + 5-methyl-3-oxo-hexanoyl-ACP ⇌ NADP + 5-methyl-3-hydroxy-hexanoyl-ACP in the cytosol. 5-methyl-3-oxo-hexanoyl-ACP:NADP+ oxidoreductase (EC 1.1.1.0), encoded by ACP92_RS22255 and ACP92_RS19000 and budC [ACP92_RS12345] and ACP92_RS19005 and ACP92_RS14030 and ACP92_RS06735 and ACP92_RS05535 and ACP92_RS06320 and fabG [ACP92_RS09565] and ACP92_RS21680 and ACP92_RS02915 and ACP92_RS12920 and ACP92_RS02535 and ACP92_RS19680 and ACP92_RS17410 and ACP92_RS16575 and ACP92_RS02925 and ACP92_RS05315.
- 5-methyl-3-hydroxy-hexanoyl-ACP → H2O + 5-methyl-trans-hex-2-enoyl-ACP in the cytosol. 5-methyl-3-hydroxy-hexanoyl-ACP hydro-lyase (EC 4.2.1.0), no gene assigned.
- NADH + H+ + 5-methyl-trans-hex-2-enoyl-ACP → NAD + 5-methyl-hexanoyl-ACP in the cytosol. 5-methyl-trans-hex-2-enoyl-ACP:NAD+ oxidoreductase (A-specific) (EC 1.3.1.0), encoded by fabI [ACP92_RS11995] and fabI [ACP92_RS17100].
- Malonyl-acyl-carrierprotein- + 5-methyl-hexanoyl-ACP → CO2 + ACP + 7-methyl-3-oxo-octanoyl-ACP in the cytosol. 5-methyl-hexanoyl-ACP:malonyl-[acyl-carrier-protein] C-acyltransferase (decarboxylating) (EC 2.3.1.0), encoded by ACP92_RS20990 and fabF [ACP92_RS09575] and ACP92_RS09555.
- NADPH + H+ + 7-methyl-3-oxo-octanoyl-ACP ⇌ NADP + 7-methyl-3-hydroxy-octanoyl-ACP in the cytosol. 7-methyl-3-oxo-octanoyl-ACP:NADP+ oxidoreductase (EC 1.1.1.0), encoded by ACP92_RS22255 and ACP92_RS19000 and budC [ACP92_RS12345] and ACP92_RS19005 and ACP92_RS14030 and ACP92_RS06735 and ACP92_RS05535 and ACP92_RS06320 and fabG [ACP92_RS09565] and ACP92_RS21680 and ACP92_RS02915 and ACP92_RS12920 and ACP92_RS02535 and ACP92_RS19680 and ACP92_RS17410 and ACP92_RS16575 and ACP92_RS02925 and ACP92_RS05315.
- 7-methyl-3-hydroxy-octanoyl-ACP → H2O + 7-methyl-trans-oct-2-enoyl-ACP in the cytosol. 7-methyl-3-hydroxy-octanoyl-ACP hydro-lyase (EC 4.2.1.0), no gene assigned.
- NADH + H+ + 7-methyl-trans-oct-2-enoyl-ACP → NAD + 7-methyl-octanoyl-ACP in the cytosol. 7-methyl-trans-oct-2-enoyl-ACP:NAD+ oxidoreductase (A-specific) (EC 1.3.1.0), encoded by fabI [ACP92_RS11995] and fabI [ACP92_RS17100].
- Malonyl-acyl-carrierprotein- + 7-methyl-octanoyl-ACP → CO2 + ACP + 9-methyl-3-oxo-decanoyl-ACP in the cytosol. 7-methyl-octanoyl-ACP:malonyl-[acyl-carrier-protein] C-acyltransferase (decarboxylating) (EC 2.3.1.0), encoded by ACP92_RS20990 and fabF [ACP92_RS09575] and ACP92_RS09555.
- NADPH + H+ + 9-methyl-3-oxo-decanoyl-ACP ⇌ NADP + 9-methyl-3-hydroxy-decanoyl-ACP in the cytosol. 9-methyl-3-oxo-decanoyl-ACP:NADP+ oxidoreductase (EC 1.1.1.0), encoded by ACP92_RS22255 and ACP92_RS19000 and ACP92_RS19005 and budC [ACP92_RS12345] and ACP92_RS14030 and ACP92_RS06735 and ACP92_RS05535 and ACP92_RS06320 and fabG [ACP92_RS09565] and ACP92_RS21680 and ACP92_RS02915 and ACP92_RS12920 and ACP92_RS19680 and ACP92_RS02535 and ACP92_RS17410 and ACP92_RS16575 and ACP92_RS02925 and ACP92_RS05315.
- 9-methyl-3-hydroxy-decanoyl-ACP → H2O + 9-methyl-trans-dec-2-enoyl-ACP in the cytosol. 9-methyl-3-hydroxy-decanoyl-ACP hydro-lyase (EC 4.2.1.0), no gene assigned.
- NADH + H+ + 9-methyl-trans-dec-2-enoyl-ACP → NAD + 9-methyl-decanoyl-ACP in the cytosol. 9-methyl-trans-dec-2-enoyl-ACP:NAD+ oxidoreductase (A-specific) (EC 1.3.1.0), encoded by fabI [ACP92_RS11995] and fabI [ACP92_RS17100].
- Malonyl-acyl-carrierprotein- + 9-methyl-decanoyl-ACP → CO2 + ACP + 11-methyl-3-oxo-dodecanoyl-ACP in the cytosol. 9-methyl-decanoyl-ACP:malonyl-[acyl-carrier-protein] C-acyltransferase (decarboxylating) (EC 2.3.1.0), encoded by ACP92_RS20990 and fabF [ACP92_RS09575] and ACP92_RS09555.
- NADPH + H+ + 11-methyl-3-oxo-dodecanoyl-ACP ⇌ NADP + 11-methyl-3-hydroxy-dodecanoyl-ACP in the cytosol. 11-methyl-3-oxo-dodecanoyl-ACP:NADP+ oxidoreductase (EC 1.1.1.0), encoded by ACP92_RS22255 and ACP92_RS14030 and ACP92_RS19005 and ACP92_RS19000 and budC [ACP92_RS12345] and ACP92_RS06735 and ACP92_RS06320 and fabG [ACP92_RS09565] and ACP92_RS21680 and ACP92_RS02915 and ACP92_RS12920 and ACP92_RS19680 and ACP92_RS16575 and ACP92_RS17410 and ACP92_RS02535 and ACP92_RS05535 and ACP92_RS05315 and ACP92_RS02925.
- 11-methyl-3-hydroxy-dodecanoyl-ACP → H2O + 11-methyl-trans-dodec-2-enoyl-ACP in the cytosol. 11-methyl-3-hydroxy-dodecanoyl-ACP hydro-lyase (EC 4.2.1.0), no gene assigned.
- NADH + H+ + 11-methyl-trans-dodec-2-enoyl-ACP → NAD + 11-methyl-dodecanoyl-ACP in the cytosol. 11-methyl-trans-dodec-2-enoyl-ACP:NAD+ oxidoreductase (A-specific) (EC 1.3.1.0), encoded by fabI [ACP92_RS11995] and fabI [ACP92_RS17100].
- Malonyl-acyl-carrierprotein- + 11-methyl-dodecanoyl-ACP → CO2 + ACP + 13-methyl-3-oxo-tetra-decanoyl-ACP in the cytosol. 11-methyl-dodecanoyl-ACP:malonyl-[acyl-carrier-protein] C-acyltransferase (decarboxylating) (EC 2.3.1.0), encoded by ACP92_RS20990 and fabF [ACP92_RS09575] and ACP92_RS09555.
- NADPH + H+ + 13-methyl-3-oxo-tetra-decanoyl-ACP ⇌ NADP + 13-methyl-3-hydroxy-tetra-decanoyl-ACP in the cytosol. 13-methyl-3-oxo-tetra-decanoyl-ACP:NADP+ oxidoreductase (EC 1.1.1.0), encoded by ACP92_RS22255 and ACP92_RS14030 and ACP92_RS19005 and budC [ACP92_RS12345] and ACP92_RS19000 and ACP92_RS06735 and ACP92_RS06320 and fabG [ACP92_RS09565] and ACP92_RS21680 and ACP92_RS02915 and ACP92_RS12920 and ACP92_RS19680 and ACP92_RS16575 and ACP92_RS17410 and ACP92_RS02535 and ACP92_RS05535 and ACP92_RS05315 and ACP92_RS02925.
- 13-methyl-3-hydroxy-tetra-decanoyl-ACP → H2O + 13-methyl-trans-tetra-dec-2-enoyl-ACP in the cytosol. 13-methyl-3-hydroxy-tetra-decanoyl-ACP hydro-lyase (EC 4.2.1.0), no gene assigned.
- NADH + H+ + 13-methyl-trans-tetra-dec-2-enoyl-ACP → NAD + 13-methyl-tetra-decanoyl-ACP in the cytosol. 13-methyl-trans-tetra-dec-2-enoyl-ACP:NAD+ oxidoreductase (A-specific) (EC 1.3.1.0), encoded by fabI [ACP92_RS11995] and fabI [ACP92_RS17100].
- Malonyl-acyl-carrierprotein- + 13-methyl-tetra-decanoyl-ACP → CO2 + ACP + 15-methyl-3-oxo-hexa-decanoyl-ACP in the cytosol. 13-methyl-tetra-decanoyl-ACP:malonyl-[acyl-carrier-protein] C-acyltransferase (decarboxylating) (EC 2.3.1.0), encoded by ACP92_RS20990 and fabF [ACP92_RS09575] and ACP92_RS09555.
- NADPH + H+ + 15-methyl-3-oxo-hexa-decanoyl-ACP ⇌ NADP + 15-methyl-3-hydroxy-hexa-decanoyl-ACP in the cytosol. 15-methyl-3-oxo-hexa-decanoyl-ACP:NADP+ oxidoreductase (EC 1.1.1.0), encoded by ACP92_RS22255 and ACP92_RS19000 and ACP92_RS19005 and budC [ACP92_RS12345] and ACP92_RS14030 and ACP92_RS06735 and ACP92_RS05535 and ACP92_RS06320 and fabG [ACP92_RS09565] and ACP92_RS02915 and ACP92_RS21680 and ACP92_RS12920 and ACP92_RS19680 and ACP92_RS02535 and ACP92_RS17410 and ACP92_RS16575 and ACP92_RS02925 and ACP92_RS05315.
- 15-methyl-3-hydroxy-hexa-decanoyl-ACP → H2O + 15-methyl-trans-hexa-dec-2-enoyl-ACP in the cytosol. 15-methyl-3-hydroxy-hexa-decanoyl-ACP hydro-lyase (EC 4.2.1.0), no gene assigned.
- NADH + H+ + 15-methyl-trans-hexa-dec-2-enoyl-ACP → NAD + 15-methyl-hexa-decanoyl-ACP in the cytosol. 15-methyl-trans-hexa-dec-2-enoyl-ACP:NAD+ oxidoreductase (A-specific) (EC 1.3.1.0), encoded by fabI [ACP92_RS11995] and fabI [ACP92_RS17100].
- NADPH + H+ + 4-methyl-3-oxo-pentanoyl-ACP ⇌ NADP + 4-methyl-3-hydroxy-pentanoyl-ACP in the cytosol. 4-methyl-3-oxo-pentanoyl-ACP:NADP+ oxidoreductase (EC 1.1.1.0), encoded by ACP92_RS22255 and ACP92_RS19000 and ACP92_RS19005 and budC [ACP92_RS12345] and ACP92_RS14030 and ACP92_RS06735 and ACP92_RS05535 and ACP92_RS06320 and fabG [ACP92_RS09565] and ACP92_RS21680 and ACP92_RS02915 and ACP92_RS12920 and ACP92_RS19680 and ACP92_RS02535 and ACP92_RS17410 and ACP92_RS16575 and ACP92_RS02925 and ACP92_RS05315.
- NADPH + H+ + 4-methyl-3-oxo-hexanoyl-ACP ⇌ NADP + 4-methyl-3-hydroxy-hexanoyl-ACP in the cytosol. 4-methyl-3-oxo-hexanoyl-ACP:NADP+ oxidoreductase (EC 1.1.1.0), encoded by ACP92_RS22255 and ACP92_RS14030 and budC [ACP92_RS12345] and ACP92_RS19000 and ACP92_RS19005 and ACP92_RS06735 and ACP92_RS06320 and fabG [ACP92_RS09565] and ACP92_RS21680 and ACP92_RS02915 and ACP92_RS12920 and ACP92_RS02535 and ACP92_RS16575 and ACP92_RS17410 and ACP92_RS19680 and ACP92_RS05535 and ACP92_RS05315 and ACP92_RS02925.
- 4-methyl-3-hydroxy-hexanoyl-ACP → H2O + 4-methyl-trans-hex-2-enoyl-ACP in the cytosol. 4-methyl-3-hydroxy-hexanoyl-ACP hydro-lyase (EC 4.2.1.0), no gene assigned.
- NADH + H+ + 4-methyl-trans-hex-2-enoyl-ACP → NAD + 4-methyl-hexanoyl-ACP in the cytosol. 4-methyl-trans-hex-2-enoyl-ACP:NAD+ oxidoreductase (A-specific) (EC 1.3.1.0), encoded by fabI [ACP92_RS11995] and fabI [ACP92_RS17100].
- Malonyl-acyl-carrierprotein- + 4-methyl-hexanoyl-ACP → CO2 + ACP + 6-methyl-3-oxo-octanoyl-ACP in the cytosol. 4-methyl-hexanoyl-ACP:malonyl-[acyl-carrier-protein] C-acyltransferase (decarboxylating) (EC 2.3.1.0), encoded by ACP92_RS20990 and fabF [ACP92_RS09575] and ACP92_RS09555.
- NADPH + H+ + 6-methyl-3-oxo-octanoyl-ACP ⇌ NADP + 6-methyl-3-hydroxy-octanoyl-ACP in the cytosol. 6-methyl-3-oxo-octanoyl-ACP:NADP+ oxidoreductase (EC 1.1.1.0), encoded by ACP92_RS22255 and ACP92_RS14030 and ACP92_RS19005 and budC [ACP92_RS12345] and ACP92_RS19000 and ACP92_RS06735 and ACP92_RS06320 and fabG [ACP92_RS09565] and ACP92_RS21680 and ACP92_RS02915 and ACP92_RS12920 and ACP92_RS19680 and ACP92_RS16575 and ACP92_RS17410 and ACP92_RS02535 and ACP92_RS05535 and ACP92_RS05315 and ACP92_RS02925.
- 6-methyl-3-hydroxy-octanoyl-ACP → H2O + 6-methyl-trans-oct-2-enoyl-ACP in the cytosol. 6-methyl-3-hydroxy-octanoyl-ACP hydro-lyase (EC 4.2.1.0), no gene assigned.